Pyruvate metabolism in Lactobacillus crispatus
Subsystem of Lactobacillus crispatus strain UMNLC23 (Tjmoutinho/Lactobacillus), a genome-scale metabolic model of Lactobacillus crispatus. It holds 8 reactions and 9 genes.
The model file names no subsystems; reactions are grouped by the subsystem or pathway that their identifiers have in BiGG, VMH, KEGG or MetaCyc, so a group may be only a fragment of its pathway.

1. (R)-Lactate:ferricytochrome-c 2-oxidoreductase, EC 1.1.2.4
   2 Cytochrome c3+ + D-Lactate ⇌ Pyruvate + 2 H+ + 2 Cytochrome c2+  (cytosol)
   Genes: 47770__SBML_DOTYSBML_DOT__peg_._667

2. Pyruvate:oxygen 2-oxidoreductase (phosphorylating), EC 1.2.3.3
   O2 + Phosphate + Pyruvate + H+ → CO2 + H2O2 + Acetylphosphate  (cytosol)
   Genes: 47770__SBML_DOTYSBML_DOT__peg_._604

3. ATP:pyruvate,water phosphotransferase, EC 2.7.9.2
   H2O + ATP + Pyruvate → Phosphate + AMP + Phosphoenolpyruvate + 3 H+  (cytosol)
   Genes: 47770__SBML_DOTYSBML_DOT__peg_._1323

4. phosphate:oxaloacetate carboxy-lyase (adding phosphate;phosphoenolpyruvate-forming), EC 4.1.1.31
   Phosphate + Oxaloacetate + H+ ⇌ H2O + CO2 + Phosphoenolpyruvate  (cytosol)
   Genes: 47770__SBML_DOTYSBML_DOT__peg_._1075

5. (R)-Lactate:NAD+ oxidoreductase, EC 1.1.1.28
   NAD + D-Lactate ⇌ NADH + Pyruvate + H+  (cytosol)
   Genes: 47770__SBML_DOTYSBML_DOT__peg_._667 or 47770__SBML_DOTYSBML_DOT__peg_._667

6. (S)-Lactate:ferricytochrome-c 2-oxidoreductase, EC 1.1.2.3
   2 Cytochrome c3+ + L-Lactate ⇌ Pyruvate + 2 H+ + 2 Cytochrome c2+  (cytosol)
   Genes: 47770__SBML_DOTYSBML_DOT__peg_._1048 or 47770__SBML_DOTYSBML_DOT__peg_._1388 or 47770__SBML_DOTYSBML_DOT__peg_._1760 or 47770__SBML_DOTYSBML_DOT__peg_._550

7. oxaloacetate carboxy-lyase (pyruvate-forming), EC 1.1.1.38, 1.1.1.40, 4.1.1.112
   Oxaloacetate + H+ → CO2 + Pyruvate  (cytosol)
   Genes: 47770__SBML_DOTYSBML_DOT__peg_._225

8. Pyruvaldehyde:NAD+ oxidoreductase, EC 1.2.1.22, 1.2.1.23, 1.2.1.3
   H2O + NAD + 2-Oxopropanal → NADH + Pyruvate + 2 H+  (cytosol)